Chloroalkane and chloroalkene degradation in an organism or community that the file does not name
Subsystem of 1496.6009.PATRIC.KEGGprot.bhi (csbl/cdifficile_diet_interactions), a genome-scale metabolic model of an organism or community that the file does not name. It holds 7 reactions and 9 genes.
The model file names no subsystems; reactions are grouped by the subsystem or pathway that their identifiers have in BiGG, VMH, KEGG or MetaCyc, so a group may be only a fragment of its pathway.
Identifiers like cdf:CD630_03340 are KEGG genes, often of other species, which seem to stand in for this genome's matching genes.

1. cis-3-Chloro-2-propene-1-ol:NAD+ oxidoreductase (rxn14089_c), EC 1.1.1.1
   cis-3-Chloro-2-propene-1-ol + NAD <=> cis-3-Chloroallyl aldehyde + NADH + H+  (cytosol)
   Genes: cdf:CD630_03340 or pfu:PF0075 or toc:Toce_0214 or pdc:CDIF630_03250 or pdc:CDIF630_03291

2. rxn06890 (rxn06890_c), EC 1.2.1.3
   H2O + cis-3-Chloroallyl aldehyde => cis-3-Chloroacrylic acid + 3 H+  (cytosol)
   Genes: cdf:CD630_22060

3. Reduced Ferredoxin:Acetylene Oxidoreductase (Atp-Hydrolysing) (rxn06926_c), EC 1.18.6.1
   Ethyne + H2O + ATP + H+ + Reducedferredoxin <=> Ethylene + ADP + Phosphate + Oxidizedferredoxin  (cytosol)
   Genes: mzi:HWN40_01995 or metf:CFE53_03355

4. Chloroacetaldehyde:NAD+ oxidoreductase (rxn03598_c), EC 1.2.1.-, 1.2.1.3
   2-Chloroethanal + H2O + NAD <=> Chloroacetic acid + NADH + 2 H+  (cytosol)
   Genes: cdf:CD630_22060

5. rxn03790 (rxn03790_c), EC 1.97.1.8
   PCE + H+ <=> TCE + Cl-  (cytosol)
   Genes: shal:SHALO_1495

6. rxn03792 (rxn03792_c), EC 1.97.1.8
   TCE + H+ <=> cis-1,2-Dichloroethene + Cl-  (cytosol)
   Genes: shal:SHALO_1495

7. rxn03791 (rxn03791_c), EC 1.97.1.8
   H+ + TCE <=> trans-1,2-Dichloroethene + Cl-  (cytosol)
   Genes: shal:SHALO_1495

Genes: cdf:CD630_03340, pfu:PF0075, toc:Toce_0214, pdc:CDIF630_03250, pdc:CDIF630_03291, mzi:HWN40_01995, metf:CFE53_03355, cdf:CD630_22060, shal:SHALO_1495